iCTH665 (maranasgroup/iCTH669): Nucleotide Salvage Pathway
Organism: an organism or community that the file does not name
61 reactions and 32 genes.
The model file names no subsystems; reactions are grouped by the subsystem or pathway that their identifiers have in BiGG, VMH, KEGG or MetaCyc, so a group may be only a fragment of its pathway.

1. ATP:cytidine 5'-phosphotransferase (CYTDK1), EC 2.7.1.48
   ATP_c + Cytidine_c → ADP_c + CMP_c + H plus c  (cytosol)
   Genes: GenBank_TGS_domain__containing_protein_Clo1313_1891

2. Adenylate kinase (ADK1), EC 2.7.4.3
   AMP_c + ATP_c ⇌ 2 ADP_c  (cytosol)
   Genes: GenBank_adenylate_kinase_Clo1313_0466

3. Nucleoside-diphosphate kinase (ATP:UDP) (NDPK2), EC 2.7.4.6
   ATP_c + UDP_c ⇌ ADP_c + UTP_c  (cytosol)
   Genes: GenBank_Nucleoside__diphosphate_kinase_Clo1313_1508

4. UMP kinase (UMPK), EC 2.7.4.4, 2.7.4.14, 2.7.4.22
   ATP_c + UMP_c ⇌ ADP_c + UDP_c  (cytosol)
   Genes: GenBank_uridylate_kinase_Clo1313_1211

5. Nucleoside-diphosphate kinase (ATP:GDP) (NDPK1), EC 2.7.4.6
   ATP_c + GDP_c ⇌ ADP_c + GTP_c  (cytosol)
   Genes: GenBank_Nucleoside__diphosphate_kinase_Clo1313_1508

6. Guanylate kinase (GMP:ATP) (GK1), EC 2.7.4.8, 2.7.4.12
   ATP_c + GMP_c ⇌ ADP_c + GDP_c  (cytosol)
   Genes: GenBank_guanylate_kinase_Clo1313_0941

7. Cytidylate kinase (CMP) (CYTK1), EC 2.7.4.14, 2.7.4.25
   ATP_c + CMP_c ⇌ ADP_c + CDP_c  (cytosol)
   Genes: GenBank_cytidylate_kinase_Clo1313_1512

8. Nucleoside-diphosphate kinase (ATP:CDP) (NDPK3), EC 2.7.4.6
   ATP_c + CDP_c ⇌ ADP_c + CTP_c  (cytosol)
   Genes: GenBank_Nucleoside__diphosphate_kinase_Clo1313_1508

9. Ribonucleoside diphosphate reductase  nuclear (RNDR1n), EC 1.17.4.1
   ADP_c + Reduced thioredoxin → dADP_c + H2O_c + Oxidized thioredoxin  (cytosol)
   Genes: GenBank_ribonucleoside__diphosphate_reductase,_adenosylcobalamin__dependent_Clo1313_2179

10. Nucleoside-diphosphate kinase (NDPK8), EC 2.7.4.6
   ATP_c + dADP_c → ADP_c + dATP_c  (cytosol)
   Genes: GenBank_Nucleoside__diphosphate_kinase_Clo1313_1508

11. Uridylate kinase (dUMP) (URIDK2r), EC 2.7.4.13, 2.7.4.4, 2.7.4.9
   ATP_c + dUMP_c ⇌ ADP_c + dUDP_c  (cytosol)
   Genes: GenBank_thymidylate_kinase_Clo1313_2765

12. Nucleoside-diphosphate kinase (ATP:dUDP) (NDPK6), EC 2.7.4.6
   ATP_c + dUDP_c → ADP_c + dUTP_c  (cytosol)
   Genes: GenBank_Nucleoside__diphosphate_kinase_Clo1313_1508

13. DUTP diphosphatase (DUTPDP), EC 3.6.1.19, 3.6.1.23
   dUTP_c + H2O_c → dUMP_c + H plus c + PPi_c  (cytosol)
   Genes: GenBank_deoxyuridine_5'__triphosphate_nucleotidohydrolase_Dut_Clo1313_2743

14. Thymidylate synthase (TMDS), EC 2.1.1.45
   dUMP_c + 5 10 Methylenetetrahydrofolate c → Dihydrofolate_c + dTMP_c  (cytosol)
   Genes: GenBank_thymidylate_synthase_Clo1313_1030

15. DTMP kinase (DTMPK), EC 2.7.4.9, 2.7.4.12
   ATP_c + dTMP_c → ADP_c + dTDP_c  (cytosol)
   Genes: GenBank_thymidylate_kinase_Clo1313_2765

16. Nucleoside-diphosphate kinase (ATP:dTDP) (NDPK4), EC 2.7.4.6
   ATP_c + dTDP_c → ADP_c + TTP_c  (cytosol)
   Genes: GenBank_Nucleoside__diphosphate_kinase_Clo1313_1508

17. 5'-nucleotidase (dTMP) (NTD5), EC 3.1.3.35, 3.1.3.5, 3.1.3.89
   dTMP_c + H2O_c → Thymidine_c + Phosphate_c  (cytosol)
   Genes: GenBank_metal_dependent_phosphohydrolase_Clo1313_3022

18. Purine-nucleoside phosphorylase (Adenosine) (PUNP1), EC 2.4.2.1
   Adenosine_c + Phosphate_c ⇌ Adenine_c + Ribose 1 phosphate c  (cytosol)
   Genes: GenBank_protein_of_unknown_function_DUF152_Clo1313_1306 or GenBank_purine_nucleoside_phosphorylase_I,_inosine_and_guanosine__specific_Clo1313_1056 or GenBank_purine_nucleoside_phosphorylase_Clo1313_2341

19. Adenine phosphoribosyltransferase (ADPT), EC 2.4.2.7, 2.4.2.8
   Adenine_c + 5-Phospho-alpha-D-ribose 1-diphosphate → AMP_c + H plus c + PPi_c  (cytosol)
   Genes: GenBank_adenine_phosphoribosyltransferase_Clo1313_0908 or GenBank_hypoxanthine_phosphoribosyltransferase_Clo1313_2927

20. Nucleoside triphosphate tripolyhydrolase (NTPTP1), EC 3.1.5.1
   dGTP_c + H2O_c + H plus c → Deoxyguanosine_c + Triphosphate_c  (cytosol)
   Genes: GenBank_deoxyguanosinetriphosphate_triphosphohydrolase_Clo1313_1321 or GenBank_metal__dependent_phosphohydrolase_HD_sub_domain_Clo1313_2798

21. Purine-nucleoside phosphorylase (Deoxyguanosine) (PUNP4), EC 2.4.2.1, 2.4.2.4
   Deoxyguanosine_c + Phosphate_c ⇌ deoxyribose 1 phosphate c + Guanine_c  (cytosol)
   Genes: GenBank_protein_of_unknown_function_DUF152_Clo1313_1306 or GenBank_purine_nucleoside_phosphorylase_I,_inosine_and_guanosine__specific_Clo1313_1056 or GenBank_purine_nucleoside_phosphorylase_Clo1313_2341

22. Deoxyuridine phosphorylase (DURIPP), EC 2.4.2.1, 2.4.2.4, 2.4.2.23
   Deoxyuridine_c + Phosphate_c ⇌ deoxyribose 1 phosphate c + Uracil_c  (cytosol)
   Genes: GenBank_protein_of_unknown_function_DUF152_Clo1313_1306 or GenBank_purine_nucleoside_phosphorylase_I,_inosine_and_guanosine__specific_Clo1313_1056 or GenBank_purine_nucleoside_phosphorylase_Clo1313_2341

23. Purine-nucleoside phosphorylase (Deoxyadenosine) (PUNP2), EC 2.4.2.1
   Deoxyadenosine_c + Phosphate_c ⇌ deoxyribose 1 phosphate c + Adenine_c  (cytosol)
   Genes: GenBank_protein_of_unknown_function_DUF152_Clo1313_1306 or GenBank_purine_nucleoside_phosphorylase_I,_inosine_and_guanosine__specific_Clo1313_1056 or GenBank_purine_nucleoside_phosphorylase_Clo1313_2341

24. Purine-nucleoside phosphorylase (Deoxyinosine) (PUNP6), EC 2.4.2.1, 2.4.2.4
   Deoxyinosine_c + Phosphate_c ⇌ deoxyribose 1 phosphate c + HYXN_c  (cytosol)
   Genes: GenBank_protein_of_unknown_function_DUF152_Clo1313_1306 or GenBank_purine_nucleoside_phosphorylase_I,_inosine_and_guanosine__specific_Clo1313_1056 or GenBank_purine_nucleoside_phosphorylase_Clo1313_2341

25. Thymidine phosphorylase (TMDPP), EC 2.4.2.4
   Phosphate_c + Thymidine_c ⇌ deoxyribose 1 phosphate c + Thymine  (cytosol)

26. Purine-nucleoside phosphorylase (Inosine) (PUNP5), EC 2.4.2.1, 2.4.2.15
   Inosine_c + Phosphate_c ⇌ HYXN_c + Ribose 1 phosphate c  (cytosol)
   Genes: GenBank_protein_of_unknown_function_DUF152_Clo1313_1306 or GenBank_purine_nucleoside_phosphorylase_I,_inosine_and_guanosine__specific_Clo1313_1056 or GenBank_purine_nucleoside_phosphorylase_Clo1313_2341

27. Hypoxanthine phosphoribosyltransferase (Hypoxanthine) (HXPRT), EC 2.4.2.8
   HYXN_c + 5-Phospho-alpha-D-ribose 1-diphosphate ⇌ inosine monophosphate (IMP) + PPi_c + H plus c  (cytosol)
   Genes: GenBank_hypoxanthine_phosphoribosyltransferase_Clo1313_2927

28. Cytidine deaminase (CYTD), EC 3.5.4.5
   Cytidine_c + H2O_c + H plus c → NH3_c + Uridine_c  (cytosol)
   Genes: GenBank_cytidine_deaminase_Clo1313_1145 or GenBank_cytidine_deaminase_Clo1313_2348

29. DCTP deaminase (DCTPD), EC 3.5.4.13
   dCTP_c + H2O_c + H plus c ⇌ dUTP_c + NH3_c  (cytosol)
   Genes: GenBank_deoxycytidine_triphosphate_deaminase_Clo1313_2239

30. adenosine deaminase (ADA), EC 3.5.4.4
   Adenosine_c + H2O_c + H plus c ⇌ Inosine_c + NH3_c  (cytosol)
   Genes: GenBank_protein_of_unknown_function_DUF152_Clo1313_1306

31. Uridine kinase  ATPUridine (URIK1), EC 2.7.1.48
   ATP_c + Uridine_c → ADP_c + H plus c + UMP_c  (cytosol)
   Genes: GenBank_TGS_domain__containing_protein_Clo1313_1891

32. Deoxycytidine deaminase (DCYTD), EC 3.5.4.5, 3.5.4.14
   Deoxycytidine_c + H2O_c + H plus c → Deoxyuridine_c + NH3_c  (cytosol)
   Genes: GenBank_cytidine_deaminase_Clo1313_1145 or GenBank_cytidine_deaminase_Clo1313_2348

33. 5'-nucleotidase (dUMP) (NTD1), EC 3.1.3.89
   dUMP_c + H2O_c ⇌ Deoxyuridine_c + Phosphate_c  (cytosol)
   Genes: GenBank_metal_dependent_phosphohydrolase_Clo1313_3022

34. Purine-nucleoside phosphorylase (Guanosine) (PUNP3), EC 2.4.2.1, 2.4.2.15
   Guanosine_c + Phosphate_c ⇌ Guanine_c + Ribose 1 phosphate c  (cytosol)
   Genes: GenBank_protein_of_unknown_function_DUF152_Clo1313_1306 or GenBank_purine_nucleoside_phosphorylase_I,_inosine_and_guanosine__specific_Clo1313_1056 or GenBank_purine_nucleoside_phosphorylase_Clo1313_2341

35. Purine-nucleoside phosphorylase (Xanthosine) (PUNP7), EC 2.4.2.1, 2.4.2.-
   Phosphate_c + Xanthosine_c ⇌ Ribose 1 phosphate c + xanthine  (cytosol)
   Genes: GenBank_protein_of_unknown_function_DUF152_Clo1313_1306 or GenBank_purine_nucleoside_phosphorylase_I,_inosine_and_guanosine__specific_Clo1313_1056 or GenBank_purine_nucleoside_phosphorylase_Clo1313_2341

36. Pyrimidine-nucleoside phosphorylase (uracil) (PYNP2r), EC 2.4.2.2
   Phosphate_c + Uridine_c ⇌ Ribose 1 phosphate c + Uracil_c  (cytosol)
   Genes: GenBank_pyrimidine__nucleoside_phosphorylase_Clo1313_1545

37. Uracil phosphoribosyltransferase (UPPRT), EC 2.4.2.9
   5-Phospho-alpha-D-ribose 1-diphosphate + Uracil_c → H plus c + PPi_c + UMP_c  (cytosol)
   Genes: GenBank_uracil_phosphoribosyltransferase_Clo1313_0185 or GenBank_phosphoribosyltransferase_Clo1313_1262

38. Xanthine phosphoribosyltransferase (XPPT), EC 2.4.2.8, 2.4.2.22
   5-Phospho-alpha-D-ribose 1-diphosphate + xanthine ⇌ PPi_c + xanthosin 5-phosphate (XMP) + H plus c  (cytosol)
   Genes: GenBank_hypoxanthine_phosphoribosyltransferase_Clo1313_2927

39. Uridine kinase (GTP:Uridine) (URIK2), EC 2.7.1.48
   GTP_c + Uridine_c → GDP_c + H plus c + UMP_c  (cytosol)
   Genes: GenBank_TGS_domain__containing_protein_Clo1313_1891

40. Ribonucleoside-diphosphate reductase (GDP) (RNDR2), EC 1.17.4.1
   GDP_c + Reduced thioredoxin → dGDP_c + H2O_c + Oxidized thioredoxin  (cytosol)
   Genes: GenBank_ribonucleoside__diphosphate_reductase,_adenosylcobalamin__dependent_Clo1313_2179

41. Nucleoside-diphosphate kinase (ATP:dGDP) (NDPK5), EC 2.7.4.6
   ATP_c + dGDP_c → ADP_c + dGTP_c  (cytosol)
   Genes: GenBank_Nucleoside__diphosphate_kinase_Clo1313_1508

42. Nucleoside triphosphate pyrophosphorylase (dgtp) (NTPP1), EC 3.6.1.-, 3.6.1.19
   dGTP_c + H2O_c → dGMP_c + H plus c + PPi_c  (cytosol)
   Genes: GenBank_NUDIX_hydrolase_Clo1313_1549 or GenBank_ribosome_small_subunit__dependent_GTPase_A_Clo1313_1662 or GenBank_maf_protein_Clo1313_2144 or GenBank_ribosome_small_subunit__dependent_GTPase_A_Clo1313_2278

43. Deoxyguanylate kinase (dGMP:ATP) (DGK1), EC 2.7.4.8, 2.7.4.12
   ATP_c + dGMP_c → ADP_c + dGDP_c  (cytosol)
   Genes: GenBank_guanylate_kinase_Clo1313_0941

44. 5'-nucleotidase (dGMP) (NTD8), EC 3.1.3.5, 3.1.3.89
   dGMP_c + H2O_c → Deoxyguanosine_c + Phosphate_c  (cytosol)
   Genes: GenBank_metal_dependent_phosphohydrolase_Clo1313_3022

45. Nucleoside triphosphate pyrophosphorylase (gtp) (NTPP2), EC 3.6.1.-, 3.6.1.8, 3.6.1.19
   GTP_c + H2O_c → GMP_c + H plus c + PPi_c  (cytosol)
   Genes: GenBank_MazG_family_protein_Clo1313_0245

46. Nucleoside triphosphate pyrophosphorylase (itp) (NTPP9), EC 3.6.1.8, 3.6.1.19, 3.6.1.66
   H2O_c + ITP_c → H plus c + inosine monophosphate (IMP) + PPi_c  (cytosol)
   Genes: GenBank_non__canonical_purine_NTP_pyrophosphatase,_rdgB/HAM1_family_Clo1313_2044

47. ADPribose diphosphatase (ADPRDP), EC 3.6.1.13, 3.6.1.21, 3.6.1.-
   ADPribose_c + H2O_c → AMP_c + 2 H plus c + ribose 5 phosphate c  (cytosol)
   Genes: GenBank_NUDIX_hydrolase_Clo1313_1549

48. Nucleoside triphosphate pyrophosphorylase (xtp) (NTPP11), EC 3.6.1.-, 3.6.1.66
   H2O_c + XTP_c → 2 H plus c + PPi_c + xanthosin 5-phosphate (XMP)  (cytosol)
   Genes: GenBank_non__canonical_purine_NTP_pyrophosphatase,_rdgB/HAM1_family_Clo1313_2044

49. Nucleoside triphosphate pyrophosphorylase (ditp) (NTPP10), EC 3.6.1.-, 3.6.1.66
   dITP_c + H2O_c → dIMP_c + H plus c + PPi_c  (cytosol)
   Genes: GenBank_non__canonical_purine_NTP_pyrophosphatase,_rdgB/HAM1_family_Clo1313_2044

50. 5'-nucleotidase (dCMP) (NTD3), EC 3.1.3.5, 3.1.3.89
   dTMP_c + H2O_c → Thymidine_c + Phosphate_c  (cytosol)
   Genes: GenBank_metal_dependent_phosphohydrolase_Clo1313_3022

51. Nucleoside-triphosphatase (GTP) (NTP3), EC 3.6.1.15, 3.6.1.5, 3.6.5.1, 3.6.5.2, 3.6.5.3, 3.6.5.4, 3.6.5.5, 3.6.5.6
   GTP_c + H2O_c → GDP_c + Phosphate_c + H plus c  (cytosol)
   Genes: GenBank_signal_recognition_particle_protein_Clo1313_1452

52. Ribonucleoside triphosphate reductase  CTP (RNTR3), EC 1.17.4.2
   CTP_c + Reduced thioredoxin → dCTP_c + H2O_c + Oxidized thioredoxin  (cytosol)
   Genes: GenBank_anaerobic_ribonucleoside__triphosphate_reductase_Clo1313_1580

53. Ribonucleoside-diphosphate reductase (CDP) (RNDR3), EC 1.17.4.1
   CDP_c + Reduced thioredoxin → dCDP_c + H2O_c + Oxidized thioredoxin  (cytosol)
   Genes: GenBank_ribonucleoside__diphosphate_reductase,_adenosylcobalamin__dependent_Clo1313_2179

54. ATP:dCDP phosphotransferase (NDPK7), EC 2.7.4.6
   ATP_c + dCDP_c → ADP_c + dCTP_c  (cytosol)
   Genes: GenBank_Nucleoside__diphosphate_kinase_Clo1313_1508

55. Cytidine kinase (GTP) (CYTDK2), EC 2.7.1.48
   Cytidine_c + GTP_c → CMP_c + GDP_c + H plus c  (cytosol)
   Genes: GenBank_TGS_domain__containing_protein_Clo1313_1891

56. Ribonucleoside triphosphate reductase  GTP (RNTR2), EC 1.17.4.2
   GTP_c + Reduced thioredoxin → dGTP_c + H2O_c + Oxidized thioredoxin  (cytosol)
   Genes: GenBank_anaerobic_ribonucleoside__triphosphate_reductase_Clo1313_1580

57. Ribonucleoside diphosphate reductase  UDP   nuclear (RNDR4), EC 1.17.4.1
   Reduced thioredoxin + UDP_c → dUDP_c + H2O_c + Oxidized thioredoxin  (cytosol)
   Genes: GenBank_ribonucleoside__diphosphate_reductase,_adenosylcobalamin__dependent_Clo1313_2179

58. Ribonucleoside triphosphate reductase (UTP) (RNTR4), EC 1.17.4.2
   Reduced thioredoxin + UTP_c → dUTP_c + H2O_c + Oxidized thioredoxin  (cytosol)
   Genes: GenBank_anaerobic_ribonucleoside__triphosphate_reductase_Clo1313_1580

59. Deoxyadenylate kinase (DADK), EC 2.7.4.3, 2.7.4.11
   ATP_c + dAMP_c → ADP_c + dADP_c  (cytosol)
   Genes: GenBank_adenylate_kinase_Clo1313_0466

60. Cytidylate kinase (dCMP) (CYTK2), EC 2.7.4.14, 2.7.4.25
   ATP_c + dCMP_c → ADP_c + dCDP_c  (cytosol)
   Genes: GenBank_cytidylate_kinase_Clo1313_1512

61. Ribonucleoside triphosphate reductase  ATP (RNTR1), EC 1.17.4.2
   ATP_c + Reduced thioredoxin → dATP_c + H2O_c + Oxidized thioredoxin  (cytosol)
   Genes: GenBank_anaerobic_ribonucleoside__triphosphate_reductase_Clo1313_1580